# Cardiolipin Biosynthesis CL(18:1(9Z)/18:0/16:0/14:0) (SMP0214416)

Organism: Homo sapiens
Category: Metabolic

## Summary
Cardiolipin (CL) is an important component of the inner mitochondrial membrane where it constitutes about 20% of the total lipid composition. It is essential for the optimal function of numerous enzymes that are involved in mitochondrial energy metabolism (Wikipedia). Cardiolipin biosynthesis occurs mainly in the mitochondria, but there also exists an alternative synthesis route for CDP-diacylglycerol that takes place in the endoplasmic reticulum. This second route may supplement this pathway. All membrane-localized enzymes are coloured dark green in the image. First, dihydroxyacetone phosphate (or glycerone phosphate) from glycolysis is used by the cytosolic enzyme glycerol-3-phosphate dehydrogenase [NAD(+)] to synthesize sn-glycerol 3-phosphate. Second, the mitochondrial outer membrane enzyme glycerol-3-phosphate acyltransferase esterifies an acyl-group to the sn-1 position of sn-glycerol 3-phosphate to form 1-acyl-sn-glycerol 3-phosphate (lysophosphatidic acid or LPA). Third, the enzyme 1-acyl-sn-glycerol-3-phosphate acyltransferase converts LPA into phosphatidic acid (PA or 1,2-diacyl-sn-glycerol 3-phosphate) by esterifying an acyl-group to the sn-2 position of the glycerol backbone. PA is then transferred to the inner mitochondrial membrane to continue cardiolipin synthesis. Fourth, magnesium-dependent phosphatidate cytidylyltransferase catalyzes the conversion of PA into CDP-diacylglycerol. Fifth, CDP-diacylglycerol--glycerol-3-phosphate 3-phosphatidyltransferase synthesizes phosphatidylglycerophosphate (PGP). Sixth, phosphatidylglycerophosphatase and protein-tyrosine phosphatase dephosphorylates PGP to form phosphatidylglycerol (PG). Last, cardiolipin synthase catalyzes the synthesis of cardiolipin by transferring a phosphatidyl group from a second CDP-diacylglycerol to PG. It requires a divalent metal cation cofactor.

## Proteins
Glycerol-3-phosphate dehydrogenase [NAD(+)], cytoplasmic (GPD1, P21695); 1-Acyl-sn-glycerol-3-phosphate acyltransferase epsilon (AGPAT5, Q9NUQ2); Phosphatidate cytidylyltransferase 2 (CDS2, O95674); CDP-diacylglycerol--glycerol-3-phosphate 3-phosphatidyltransferase, mitochondrial (PGS1, Q32NB8); Phosphatidylglycerophosphatase and protein-tyrosine phosphatase 1 (PTPMT1, Q8WUK0); Cardiolipin synthase (CRLS1, Q9UJA2); Glycerol-3-phosphate acyltransferase

## Genes in the diagram
GPAM

## Metabolites
CDP-DG(16:0/14:0); CDP-DG(18:1(9Z)/18:0); Coenzyme A; Cytidine monophosphate; Cytidine triphosphate; Dihydroxyacetone phosphate; Glycerol 3-phosphate; Hydrogen Ion; LysoPA(18:1(9Z)/0:0); NAD; NADH; Oleoyl-CoA; PA(18:1(9Z)/18:0); PG(16:0/16:0); PGP(18:1(9Z)/18:0); Phosphate; Pyrophosphate; Stearoyl-CoA; Water

## Reactions among these elements
1. Dihydroxyacetone phosphate + NADH => Glycerol 3-phosphate + NAD; catalysed by Glycerol-3-phosphate dehydrogenase [NAD(+)], cytoplasmic (GPD1)
2. Oleoyl-CoA + Glycerol 3-phosphate => Coenzyme A + LysoPA(18:1(9Z)/0:0); catalysed by Glycerol-3-phosphate acyltransferase (GPAM), glycerol-3-phosphate acyltransferase
3. LysoPA(18:1(9Z)/0:0) + Stearoyl-CoA => PA(18:1(9Z)/18:0) + Coenzyme A; catalysed by 1-Acyl-sn-glycerol-3-phosphate acyltransferase epsilon (AGPAT5)
4. Cytidine triphosphate + PA(18:1(9Z)/18:0) => Pyrophosphate + CDP-DG(18:1(9Z)/18:0); catalysed by Phosphatidate cytidylyltransferase 2 (CDS2)
5. CDP-DG(18:1(9Z)/18:0) + Glycerol 3-phosphate => PGP(18:1(9Z)/18:0) + Cytidine monophosphate; catalysed by CDP-diacylglycerol--glycerol-3-phosphate 3-phosphatidyltransferase, mitochondrial (PGS1)

## References
PMID 16678169, PMID 21173190, PMID 22409430, PMID 16460752, PMID 24549054, PMID 7772607, PMID 14702039, PMID 17974005